# Riboflavin metabolism - Staphylococcus aureus subsp. aureus T0131 (MRSA)
KEGG pathway sut00740
Organism: Staphylococcus aureus subsp. aureus T0131 (MRSA) (Prokaryotes > Bacteria > Bacilli > Staphylococcus)
The steps and any description are KEGG's general ones. This genome's genes are matched to them by orthology.
Class: Metabolism > Metabolism of cofactors and vitamins

Riboflavin biosynthesis, plants and bacteria, GTP => riboflavin/FMN/FAD (module M00125, complete in this genome)
Step 1: GTP => 2,5-Diamino-6-(5-phospho-D-ribosylamino)pyrimidin-4(3H)-one. GTP + 4 H2O <=> Formate + 2,5-Diamino-6-(5-phospho-D-ribosylamino)pyrimidin-4(3H)-one + 2 Orthophosphate (R00425, EC 3.5.4.25). Catalysed by 3,4-dihydroxy 2-butanone 4-phosphate synthase / GTP cyclohydrolase II: SAT0131_01883.
Step 2: 2,5-Diamino-6-(5-phospho-D-ribosylamino)pyrimidin-4(3H)-one => 5-Amino-6-(5'-phosphoribosylamino)uracil. 2,5-Diamino-6-(5-phospho-D-ribosylamino)pyrimidin-4(3H)-one + H2O <=> 5-Amino-6-(5'-phosphoribosylamino)uracil + Ammonia (R03459, EC 3.5.4.26). Catalysed by diaminohydroxyphosphoribosylaminopyrimidine deaminase / 5-amino-6-(5-phosphoribosylamino)uracil reductase: SAT0131_01885.
Step 3: 5-Amino-6-(5'-phosphoribosylamino)uracil => 5-Amino-6-(5'-phospho-D-ribitylamino)uracil. 5-Amino-6-(5'-phospho-D-ribitylamino)uracil + NADP+ <=> 5-Amino-6-(5'-phosphoribosylamino)uracil + NADPH + H+ (R03458, EC 1.1.1.193). Catalysed by diaminohydroxyphosphoribosylaminopyrimidine deaminase / 5-amino-6-(5-phosphoribosylamino)uracil reductase: SAT0131_01885.
Step 4: 5-Amino-6-(5'-phospho-D-ribitylamino)uracil => 5-Amino-6-(1-D-ribitylamino)uracil. 5-Amino-6-(5'-phospho-D-ribitylamino)uracil + H2O <=> 5-Amino-6-(1-D-ribitylamino)uracil + Orthophosphate (R07280, EC 3.1.3.104). Catalysed by 5-amino-6-(5-phospho-D-ribitylamino)uracil phosphatase: SAT0131_01004.
Step 5: New starting compound: D-Ribulose 5-phosphate => L-3,4-Dihydroxybutan-2-one 4-phosphate. D-Ribulose 5-phosphate <=> L-3,4-Dihydroxybutan-2-one 4-phosphate + Formate (R07281, EC 4.1.99.12). Catalysed by 3,4-dihydroxy 2-butanone 4-phosphate synthase / GTP cyclohydrolase II: SAT0131_01883.
Step 6: 5-Amino-6-(1-D-ribitylamino)uracil + L-3,4-Dihydroxybutan-2-one 4-phosphate => 6,7-Dimethyl-8-(D-ribityl)lumazine. 5-Amino-6-(1-D-ribitylamino)uracil + L-3,4-Dihydroxybutan-2-one 4-phosphate <=> 6,7-Dimethyl-8-(D-ribityl)lumazine + 2 H2O + Orthophosphate (R04457, EC 2.5.1.78). Catalysed by 6,7-dimethyl-8-ribityllumazine synthase: SAT0131_01882.
Step 7: 6,7-Dimethyl-8-(D-ribityl)lumazine => Riboflavin. 2 6,7-Dimethyl-8-(D-ribityl)lumazine <=> Riboflavin + 5-Amino-6-(1-D-ribitylamino)uracil (R00066, EC 2.5.1.9). Catalysed by riboflavin synthase: SAT0131_01884.
Step 8: Riboflavin => FMN. ATP + Riboflavin <=> ADP + FMN (R00549, EC 2.7.1.26). Catalysed by riboflavin kinase / FMN adenylyltransferase: SAT0131_01326.
Step 9: FMN => FAD. ATP + FMN <=> Diphosphate + FAD (R00161, EC 2.7.7.2). Catalysed by riboflavin kinase / FMN adenylyltransferase: SAT0131_01326.

Further reactions
- FMN => Reduced FMN. Reduced FMN + NADP+ <=> FMN + NADPH + H+ (R05706, EC 1.5.1.38). Catalysed by FMN reductase: SAT0131_00344; FMN reductase (NADPH): SAT0131_00415.
- Dimethylallyl diphosphate => Dimethylallyl phosphate. Dimethylallyl diphosphate + H2O <=> Dimethylallyl phosphate + Orthophosphate (R12896, EC 3.6.1.-). Catalysed by ADP-ribose diphosphatase: SAT0131_01592.
- Prenol => Dimethylallyl phosphate. Prenol + ATP <=> Dimethylallyl phosphate + ADP (R12897, EC 2.7.1.-). Catalysed by hydroxyethylthiazole kinase: SAT0131_02252.

Modules complete in this genome
- Riboflavin biosynthesis, plants and bacteria, GTP => riboflavin/FMN/FAD (M00125)
